One subsystem of AGORA2 Campylobacter coli LMG 9853, a genome-scale metabolic model of Campylobacter coli LMG 9853, version 2.01: 18 reactions and 3 genes.

1. Hydrolysis of L-alanyl-L-aspartate, EC 3.4.11.23
   L-alanyl-L-aspartate + H2O <-> L-alanine + L-aspartate  (cytosol)
   Genes: CCO81_RS07435 or CCO81_RS01810 or CCO81_RS06520
   MetaNetX MNXR63966

2. Hydrolysis of L-alanyl-L-glutamine, EC 3.4.11.23
   L-alanyl-L-glutamine + H2O <-> L-alanine + L-glutamine  (cytosol)
   Genes: CCO81_RS07435 or CCO81_RS01810 or CCO81_RS06520
   MetaNetX MNXR63967

3. Hydrolysis of L-alanyl-L-glutamate, EC 3.4.11.23
   L-alanyl-L-glutamate + H2O <-> L-alanine + L-glutamate  (cytosol)
   Genes: CCO81_RS07435 or CCO81_RS01810 or CCO81_RS06520
   MetaNetX MNXR46338

4. Hydrolysis of L-alanylglycine, EC 3.4.11.23
   L-alanylglycine + H2O <-> L-alanine + Glycine  (cytosol)
   Genes: CCO81_RS07435 or CCO81_RS01810 or CCO81_RS06520
   MetaNetX MNXR63968

5. Hydrolysis of L-alanyl-L-histidine, EC 3.4.11.23
   L-alanyl-L-histidine + H2O <-> L-alanine + L-histidine  (cytosol)
   Genes: CCO81_RS07435 or CCO81_RS01810 or CCO81_RS06520
   MetaNetX MNXR63969

6. Hydrolysis of L-alanyl-L-leucine, EC 3.4.11.23
   L-alanyl-L-leucine + H2O <-> L-alanine + L-leucine  (cytosol)
   Genes: CCO81_RS07435 or CCO81_RS01810 or CCO81_RS06520
   MetaNetX MNXR14387

7. Hydrolysis of L-alanyl-L-threonine, EC 3.4.11.23
   L-alanyl-L-threonine + H2O <-> L-alanine + L-threonine  (cytosol)
   Genes: CCO81_RS07435 or CCO81_RS01810 or CCO81_RS06520
   MetaNetX MNXR80879

8. Hydrolysis of L-methionyl-L-alanine, EC 3.4.11.23
   H2O + L-methionyl-L-alanine <-> L-alanine + L-methionine  (cytosol)
   Genes: CCO81_RS07435 or CCO81_RS01810 or CCO81_RS06520
   MetaNetX MNXR80876

9. Hydrolysis of Glycyl-L-methionine, EC 3.4.11.23
   Glycyl-L-methionine + H2O <-> Glycine + L-methionine  (cytosol)
   Genes: CCO81_RS07435 or CCO81_RS01810 or CCO81_RS06520
   MetaNetX MNXR63965

10. Hydrolysis of Glycyl-L-asparagine, EC 3.4.11.23
   Glycyl-L-asparagine + H2O <-> L-asparagine + Glycine  (cytosol)
   Genes: CCO81_RS07435 or CCO81_RS01810 or CCO81_RS06520
   MetaNetX MNXR63971

11. Hydrolysis of Glycyl-L-aspartate, EC 3.4.11.23
   Glycyl-L-aspartate + H2O <-> L-aspartate + Glycine  (cytosol)
   Genes: CCO81_RS07435 or CCO81_RS01810 or CCO81_RS06520
   MetaNetX MNXR63975

12. Hydrolysis of Glycyl-L-glutamine, EC 3.4.11.23
   Glycyl-L-glutamine + H2O <-> L-glutamine + Glycine  (cytosol)
   Genes: CCO81_RS07435 or CCO81_RS01810 or CCO81_RS06520
   MetaNetX MNXR63972

13. Hydrolysis of Glycyl-L-glutamate, EC 3.4.11.23
   Glycyl-L-glutamate + H2O <-> L-glutamate + Glycine  (cytosol)
   Genes: CCO81_RS07435 or CCO81_RS01810 or CCO81_RS06520
   MetaNetX MNXR63973

14. Hydrolysis of Glycylleucine, EC 3.4.11.2
   Glycylleucine + H2O <-> Glycine + L-leucine  (cytosol)
   Genes: CCO81_RS07435 or CCO81_RS01810 or CCO81_RS06520
   MetaNetX MNXR100349

15. Hydrolysis of Glycylphenylalanine, EC 3.4.11.2
   Glycylphenylalanine + H2O <-> Glycine + L-phenylalanine  (cytosol)
   Genes: CCO81_RS07435 or CCO81_RS01810 or CCO81_RS06520
   MetaNetX MNXR100357

16. Hydrolysis of Prolylglycine, EC 3.4.13.18
   Glycylproline + H2O <-> Glycine + L-proline  (cytosol)
   Genes: CCO81_RS07435 or CCO81_RS01810 or CCO81_RS06520
   MetaNetX MNXR100360

17. Hydrolysis of Glycyl-L-tyrosine, EC 3.4.11.23
   Glycyl-L-tyrosine + H2O <-> Glycine + L-tyrosine  (cytosol)
   Genes: CCO81_RS07435 or CCO81_RS01810 or CCO81_RS06520
   MetaNetX MNXR29607

18. Gly-Cys aminopeptidase
   Gly-Cys + H2O -> L-cysteine + Glycine  (cytosol)
   Genes: CCO81_RS07435 or CCO81_RS01810 or CCO81_RS06520
   MetaNetX MNXR29604

Genes: CCO81_RS07435, CCO81_RS01810, CCO81_RS06520

Subsystem: Peptide metabolism